# Metabolic pathways - Abrus precatorius (Indian licorice) (part 6 of 14)
KEGG pathway aprc01100
Organism: Abrus precatorius (Indian licorice) (Eukaryotes > Plants > Eudicots > Pea family)
The steps and any description are KEGG's general ones. This genome's genes are matched to them by orthology.

Betaine biosynthesis, choline => betaine (module M00555, complete in this genome):
Step 2: Betaine aldehyde <=> Betaine. Betaine aldehyde + NAD+ + H2O <=> Betaine + NADH + 2 H+ (R02565, EC 1.2.1.8). Catalysed by betaine-aldehyde dehydrogenase: 113873042, 113874962; aldehyde dehydrogenase family 7 member A1: 113866383. Alternatively: Betaine aldehyde + NADP+ + H2O <=> Betaine + NADPH + 2 H+ (R02566, EC 1.2.1.8). Catalysed by betaine-aldehyde dehydrogenase: 113873042, 113874962; aldehyde dehydrogenase family 7 member A1: 113866383.

Assimilatory nitrate reduction, nitrate => ammonia (module M00531, complete in this genome):
Step 1: Nitrate <=> Nitrite. Nitrite + NAD+ + H2O <=> Nitrate + NADH + H+ (R00794, EC 1.7.1.1, 1.7.1.2). Catalysed by nitrate reductase (NAD(P)H): 113848520, 113853291. Alternatively: Nitrite + NADP+ + H2O <=> Nitrate + NADPH + H+ (R00796, EC 1.7.1.2, 1.7.1.3). Catalysed by nitrate reductase (NAD(P)H): 113848520, 113853291.
Step 2: Nitrite <=> Ammonia. Ammonia + 2 H2O + 6 Oxidized ferredoxin <=> Nitrite + 6 Reduced ferredoxin + 6 H+ (R00790, EC 1.7.7.1). Catalysed by ferredoxin-nitrite reductase: 113858541.

Pectin degradation (module M00081, complete in this genome):
Step 1: Pectin <=> Pectate. Pectin + n H2O <=> n Methanol + Pectate (R02362, EC 3.1.1.11). Catalysed by pectinesterase: 113846860, 113847415, 113847947, 113847996, 113848266, 113848308, 113849174, 113849583, 113849584, 113849586, 113849587, 113849588, 113849894, 113850088, 113852257, 113852258, 113852346, 113854273, 113854906, 113855773, 113856047, 113858263, 113860658, 113861110, 113861112, 113861641, 113863187, 113863739, 113863756, 113863757, 113863828, 113865586, 113866138, 113867953, 113867983, 113868535, 113869010, 113869337, 113869341, 113869608, 113869723, 113870970, 113871608, 113871609, 113872463, 113873693, 113873762, 113873763, 113873788, 113874591, 113874680.
Step 2: Pectate <=> Digalacturonate. Pectate + H2O <=> Digalacturonate + Pectate (R02360, EC 3.2.1.15). Catalysed by polygalacturonase: 113846856, 113848019, 113850620, 113850621, 113850625, 113850632, 113851324, 113851325, 113853173, 113855621, 113856032, 113859804, 113863368, 113866065, 113866087, 113867960, 113868014, 113873432.
Step 3: Digalacturonate <=> D-Galacturonate. Digalacturonate + H2O <=> 2 D-Galacturonate (R07413, EC 3.2.1.67). Catalysed by galacturan 1,4-alpha-galacturonidase: 113848224, 113848279, 113848287, 113848295, 113851099, 113852256, 113870435, 113873808, 113874408, 113874409, 113874681.

Phosphatidylethanolamine (PE) biosynthesis, ethanolamine => PE (module M00092, complete in this genome):
Step 1: Ethanolamine <=> Ethanolamine phosphate. ATP + Ethanolamine <=> ADP + Ethanolamine phosphate (R01468, EC 2.7.1.82). Catalysed by ethanolamine kinase: 113847192; choline/ethanolamine kinase: 113854925, 113866141, 113866971, 113871184.
Step 2: Ethanolamine phosphate <=> CDP-ethanolamine. CTP + Ethanolamine phosphate <=> Diphosphate + CDP-ethanolamine (R02038, EC 2.7.7.14). Catalysed by ethanolamine-phosphate cytidylyltransferase: 113853176, 113854454.
Step 3: CDP-ethanolamine <=> Phosphatidylethanolamine. CDP-ethanolamine + 1,2-Diacyl-sn-glycerol <=> CMP + Phosphatidylethanolamine (R02057, EC 2.7.8.1). Catalysed by ethanolaminephosphotransferase: 113868883.

Arginine biosynthesis, ornithine => arginine (module M00844, complete in this genome):
Step 1: Carbamoyl phosphate + L-Ornithine <=> L-Citrulline. Carbamoyl phosphate + L-Ornithine <=> Orthophosphate + L-Citrulline (R01398, EC 2.1.3.3). Catalysed by ornithine carbamoyltransferase: 113865344.
Step 2: L-Citrulline + L-Aspartate <=> N-(L-Arginino)succinate. ATP + L-Citrulline + L-Aspartate <=> AMP + Diphosphate + N-(L-Arginino)succinate (R01954, EC 6.3.4.5). Catalysed by argininosuccinate synthase: 113850091.
Step 3: N-(L-Arginino)succinate <=> L-Arginine + Fumarate. N-(L-Arginino)succinate <=> Fumarate + L-Arginine (R01086, EC 4.3.2.1). Catalysed by argininosuccinate lyase: 113872644.

UDP-Xyl/L-Ara biosynthesis, UDP-Glc => UDP-Xyl => UDP-L-Ala (module M00997, complete in this genome):
Step 1: UDP-glucose <=> UDP-glucuronate. UDP-glucose + H2O + 2 NAD+ <=> UDP-glucuronate + 2 NADH + 2 H+ (R00286, EC 1.1.1.22). Catalysed by UDPglucose 6-dehydrogenase: 113846650, 113858243, 113862721, 113867089, 113868600.
Step 2: UDP-glucuronate <=> UDP-D-xylose. UDP-glucuronate <=> UDP-D-xylose + CO2 (R01384, EC 4.1.1.35). Catalysed by UDP-glucuronate decarboxylase: 113846451, 113854799, 113858563, 113858564, 113861341, 113870812, 113870947; UDP-apiose/xylose synthase: 113853542, 113857603, 113857627.
Step 3: UDP-D-xylose <=> UDP-L-arabinose. UDP-L-arabinose <=> UDP-D-xylose (R01473, EC 5.1.3.5). Catalysed by UDP-arabinose 4-epimerase: 113853266, 113857931.

Sulfoquinovosyldiacylglycerol (SQDG) biosynthesis, glucose-1P => SQDG (module M01048, complete in this genome):
Step 1: D-Glucose 1-phosphate <=> UDP-glucose. Reaction R00289 (113845858, 113849493, 113864693, 113869536, 113851630), as in step 1 of module M00854.
Step 2: UDP-glucose <=> UDP-6-sulfoquinovose. UDP-glucose + Sulfite <=> UDP-6-sulfoquinovose + H2O (R05775, EC 3.13.1.1). Catalysed by UDP-sulfoquinovose synthase: 113861622.
Step 3: UDP-6-sulfoquinovose + 1,2-Diacyl-sn-glycerol <=> Sulfoquinovosyldiacylglycerol. UDP-6-sulfoquinovose + 1,2-Diacyl-sn-glycerol <=> Sulfoquinovosyldiacylglycerol + UDP (R06867). Catalysed by sulfoquinovosyltransferase: 113849250.

UDP-L-Rha biosynthesis, UDP-Glc => UDP-L-Rha (module M01021, complete in this genome):
Step 1: UDP-glucose <=> UDP-4-dehydro-6-deoxy-D-glucose. UDP-glucose <=> UDP-4-dehydro-6-deoxy-D-glucose + H2O (R00293, EC 4.2.1.76). Catalysed by UDP-glucose 4,6-dehydratase: 113848339, 113854209, 113854707, 113864906.
Step 2: UDP-4-dehydro-6-deoxy-D-glucose <=> UDP-4-keto-rhamnose (R08704, EC 1.1.1.-, 5.1.3.-). Catalysed by 3,5-epimerase/4-reductase: 113850199.
Step 3: UDP-4-keto-rhamnose <=> UDP-L-rhamnose. UDP-4-keto-rhamnose + NADPH + H+ <=> UDP-L-rhamnose + NADP+ (R08705, EC 1.1.1.-). Catalysed by 3,5-epimerase/4-reductase: 113850199.

UDP-GlcA biosynthesis, myo-inositol => GlcA => UDP-GlcA (module M00994, complete in this genome):
Step 1: myo-Inositol <=> D-Glucuronate. myo-Inositol + Oxygen <=> D-Glucuronate + H2O (R01184, EC 1.13.99.1). Catalysed by inositol oxygenase: 113849014, 113854167, 113855772.
Step 2: D-Glucuronate <=> D-Glucuronate 1-phosphate. ATP + D-Glucuronate <=> ADP + D-Glucuronate 1-phosphate (R01476, EC 2.7.1.43). Catalysed by glucuronokinase: 113866512.
Step 3: D-Glucuronate 1-phosphate <=> UDP-glucuronate. UTP + D-Glucuronate 1-phosphate <=> Diphosphate + UDP-glucuronate (R01381, EC 2.7.7.64). Catalysed by UDP-sugar pyrophosphorylase: 113869536.

Assimilatory sulfate reduction, plants, sulfate => H2S (module M00987, complete in this genome):
Step 1: Sulfate <=> Adenylyl sulfate. ATP + Sulfate <=> Diphosphate + Adenylyl sulfate (R00529, EC 2.7.7.4). Catalysed by 3'-phosphoadenosine 5'-phosphosulfate synthase: 113867067, 113872178.
Step 2: Adenylyl sulfate <=> Sulfite. AMP + Sulfite + Glutathione disulfide <=> Adenylyl sulfate + 2 Glutathione (R05717, EC 1.8.4.9). Catalysed by adenylyl-sulfate reductase (glutathione): 113846354, 113847166.
Step 3: Sulfite <=> Hydrogen sulfide. Hydrogen sulfide + 6 Oxidized ferredoxin + 3 H2O <=> Sulfite + 6 Reduced ferredoxin + 6 H+ (R00859, EC 1.8.7.1). Catalysed by sulfite reductase (ferredoxin): 113864453, 113864481.

Cysteine biosynthesis, serine => cysteine (module M00021, complete in this genome):
Step 1: L-Serine <=> O-Acetyl-L-serine. L-Serine + Acetyl-CoA <=> O-Acetyl-L-serine + CoA (R00586, EC 2.3.1.30). Catalysed by serine O-acetyltransferase: 113847236, 113849619, 113854824, 113859314, 113869215.
Step 2: O-Acetyl-L-serine + Hydrogen sulfide <=> L-Cysteine. O-Acetyl-L-serine + Hydrogen sulfide <=> L-Cysteine + Acetate (R00897, EC 2.5.1.47). Catalysed by cysteine synthase: 113846961, 113856658, 113858756, 113858757, 113861913, 113870494, 113873720, 113873775; L-3-cyanoalanine synthase/ cysteine synthase: 113860583.

Polyamine biosynthesis, arginine => ornithine => putrescine (module M00134, complete in this genome):
Step 1: L-Arginine <=> L-Ornithine. L-Arginine + H2O <=> L-Ornithine + Urea (R00551, EC 3.5.3.1). Catalysed by arginase: 113849747.
Step 2: L-Ornithine <=> Putrescine. L-Ornithine <=> Putrescine + CO2 (R00670, EC 4.1.1.17). Catalysed by ornithine decarboxylase: 113866310.

Glutathione biosynthesis, glutamate => glutathione (module M00118, complete in this genome):
Step 1: L-Glutamate <=> gamma-L-Glutamyl-L-cysteine. ATP + L-Glutamate + L-Cysteine <=> ADP + Orthophosphate + gamma-L-Glutamyl-L-cysteine (R00894, EC 6.3.2.2). Catalysed by glutamate---cysteine ligase: 113854610.
Step 2: gamma-L-Glutamyl-L-cysteine <=> Glutathione. ATP + gamma-L-Glutamyl-L-cysteine + Glycine <=> ADP + Orthophosphate + Glutathione (R00497, EC 6.3.2.3). Catalysed by glutathione synthase: 113863435, 113863436.

Sphingosine degradation (module M00100, complete in this genome):
Step 1: Sphingosine <=> Sphingosine 1-phosphate. Sphingosine + ATP <=> Sphingosine 1-phosphate + ADP (R01926, EC 2.7.1.91). Catalysed by sphingosine kinase: 113847287, 113858297.
Step 2: Sphingosine 1-phosphate <=> Ethanolamine phosphate. Sphingosine 1-phosphate <=> Ethanolamine phosphate + Hexadecenal (R06516, EC 4.1.2.27). Catalysed by sphinganine-1-phosphate aldolase: 113861922.

Flavanone biosynthesis, p-coumaroyl-CoA => liquiritigenin (module M00940, complete in this genome):
Step 1: p-Coumaroyl-CoA <=> Isoliquiritigenin. p-Coumaroyl-CoA + 3 Malonyl-CoA + NADPH + H+ <=> Isoliquiritigenin + 4 CoA + 3 CO2 + NADP+ + H2O (R06568, EC 2.3.1.170). Catalysed by chalcone synthase: 113849934, 113849935, 113853010, 113853230, 113861406, 113861423, 113864675, 113868972; chalcone reductase: 113846133, 113846965, 113852369, 113852723, 113856140, 113871299, 113874609, 113874901.
Step 2: Isoliquiritigenin <=> Liquiritigenin (R06556, EC 5.5.1.6). Catalysed by chalcone isomerase: 113852524, 113872665.

Plastoquinone biosynthesis, homogentisate + solanesyl-PP => plastoquinol (module M00933, complete in this genome):
Step 1: Homogentisate + all-trans-Nonaprenyl diphosphate <=> 2-Methyl-6-solanyl-1,4-benzoquinol. Homogentisate + all-trans-Nonaprenyl diphosphate <=> 2-Methyl-6-solanyl-1,4-benzoquinol + Diphosphate + CO2 (R08782, EC 2.5.1.117). Catalysed by homogentisate solanesyltransferase: 113870943.
Step 2: 2-Methyl-6-solanyl-1,4-benzoquinol <=> Plastoquinol-9. S-Adenosyl-L-methionine + 2-Methyl-6-solanyl-1,4-benzoquinol <=> S-Adenosyl-L-homocysteine + Plastoquinol-9 (R10709, EC 2.1.1.295). Catalysed by MPBQ/MSBQ methyltransferase: 113871244, 113873393, 113873781.

UDP-L-Ara biosynthesis, L-Ala => UDP-L-Ala (module M00998, complete in this genome):
Step 1: L-Arabinose <=> beta-L-Arabinose 1-phosphate. ATP + L-Arabinose <=> ADP + beta-L-Arabinose 1-phosphate (R01754, EC 2.7.1.46). Catalysed by L-arabinokinase: 113848529.
Step 2: beta-L-Arabinose 1-phosphate <=> UDP-L-arabinose. UTP + beta-L-Arabinose 1-phosphate <=> Diphosphate + UDP-L-arabinose (R03077, EC 2.7.7.64). Catalysed by UDP-sugar pyrophosphorylase: 113869536.

GDP-L-Fuc biosynthesis, GDP-Man => GDP-L-Fuc (module M01016, complete in this genome):
Step 1: GDP-mannose <=> GDP-4-dehydro-6-deoxy-D-mannose. GDP-mannose <=> GDP-4-dehydro-6-deoxy-D-mannose + H2O (R00888, EC 4.2.1.47). Catalysed by GDPmannose 4,6-dehydratase: 113869301.
Step 2: GDP-4-dehydro-6-deoxy-D-mannose <=> GDP-L-fucose. GDP-L-fucose + NADP+ <=> GDP-4-dehydro-6-deoxy-D-mannose + NADPH + H+ (R05692, EC 1.1.1.271). Catalysed by GDP-L-fucose synthase: 113861352.

GDP-L-Fuc biosynthesis, L-Fuc => GDP-L-Fuc (module M01001, complete in this genome):
Step 1: L-Fucose <=> L-Fucose 1-phosphate. ATP + L-Fucose <=> ADP + L-Fucose 1-phosphate (R03161, EC 2.7.1.52). Catalysed by fucokinase / fucose-1-phosphate guanylyltransferase: 113861369.
Step 2: L-Fucose 1-phosphate <=> GDP-L-fucose. GTP + L-Fucose 1-phosphate <=> Diphosphate + GDP-L-fucose (R01951, EC 2.7.7.30). Catalysed by fucokinase / fucose-1-phosphate guanylyltransferase: 113861369.

Cholesterol biosynthesis, FPP => cholesterol (module M00101, partly present):
Step 1: trans,trans-Farnesyl diphosphate <=> Presqualene diphosphate. 2 trans,trans-Farnesyl diphosphate <=> Diphosphate + Presqualene diphosphate (R00702, EC 2.5.1.21). Catalysed by farnesyl-diphosphate farnesyltransferase: 113865323.
Step 2: Presqualene diphosphate <=> Squalene. Presqualene diphosphate + NADPH + H+ <=> Diphosphate + Squalene + NADP+ (R02872, EC 2.5.1.21). Catalysed by farnesyl-diphosphate farnesyltransferase: 113865323.
Step 3: Squalene <=> (S)-2,3-Epoxysqualene. Squalene + Oxygen + [Reduced NADPH---hemoprotein reductase] <=> (S)-2,3-Epoxysqualene + [Oxidized NADPH---hemoprotein reductase] + H2O (R02874, EC 1.14.14.17). Catalysed by squalene monooxygenase: 113847564, 113848935, 113857491, 113858000, 113864681.
Step 4: (S)-2,3-Epoxysqualene <=> Lanosterol. Reaction R03199. No gene is listed for this step.
Step 5: Lanosterol <=> 4,4-Dimethyl-5alpha-cholesta-8,14,24-trien-3beta-ol. Lanosterol + 3 [Reduced NADPH---hemoprotein reductase] + 3 Oxygen <=> 4,4-Dimethyl-5alpha-cholesta-8,14,24-trien-3beta-ol + Formate + 3 [Oxidized NADPH---hemoprotein reductase] + 4 H2O (R05640, EC 1.14.14.154). Catalysed by sterol 14alpha-demethylase: 113849840.
Step 6: 4,4-Dimethyl-5alpha-cholesta-8,14,24-trien-3beta-ol <=> 14-Demethyllanosterol. 14-Demethyllanosterol + NADP+ <=> 4,4-Dimethyl-5alpha-cholesta-8,14,24-trien-3beta-ol + NADPH + H+ (R05639, EC 1.3.1.70). Catalysed by Delta14-sterol reductase: 113872806.
Step 7: 14-Demethyllanosterol <=> 4alpha-Methylzymosterol-4-carboxylate. Reaction R07509. No gene is listed for this step.
Step 8: 4alpha-Methylzymosterol-4-carboxylate <=> 3-Keto-4-methylzymosterol. Reaction R07494. No gene is listed for this step.
Step 9: 3-Keto-4-methylzymosterol <=> 4alpha-Methylzymosterol. Reaction R07495. No gene is listed for this step.
Step 10: 4alpha-Methylzymosterol <=> 4alpha-Carboxy-5alpha-cholesta-8,24-dien-3beta-ol. Reaction R12403. No gene is listed for this step.
Step 11: 4alpha-Carboxy-5alpha-cholesta-8,24-dien-3beta-ol <=> Zymosterone. Reaction R12404. No gene is listed for this step.
Step 12: Zymosterone <=> Zymosterol. Reaction R12405. No gene is listed for this step.
Step 13: Zymosterol <=> 5alpha-Cholest-8-en-3beta-ol. Zymosterol + NADPH + H+ <=> 5alpha-Cholest-8-en-3beta-ol + NADP+ (R07498, EC 1.3.1.72). Catalysed by Delta24-sterol reductase: 113864900.
Step 14: 5alpha-Cholest-8-en-3beta-ol <=> Lathosterol. Lathosterol <=> 5alpha-Cholest-8-en-3beta-ol (R03353, EC 5.3.3.5). Catalysed by cholestenol Delta-isomerase: 113867878.
Step 15: Lathosterol <=> 7-Dehydrocholesterol. Lathosterol + 2 Ferrocytochrome b5 + Oxygen + 2 H+ <=> 7-Dehydrocholesterol + 2 Ferricytochrome b5 + 2 H2O (R07215, EC 1.14.19.20). Catalysed by Delta7-sterol 5-desaturase: 113867234.
Step 16: 7-Dehydrocholesterol <=> Cholesterol. Cholesterol + NAD+ <=> 7-Dehydrocholesterol + NADH + H+ (R01451, EC 1.3.1.21). Catalysed by 7-dehydrocholesterol reductase: 113857075. Alternatively: Cholesterol + NADP+ <=> 7-Dehydrocholesterol + NADPH + H+ (R01456, EC 1.3.1.21). Catalysed by 7-dehydrocholesterol reductase: 113857075.

GPI-anchor biosynthesis, core oligosaccharide (module M00065, partly present):
Step 1: 1-Phosphatidyl-D-myo-inositol <=> (GlcNAc)1 (Ino-P)1. UDP-N-acetyl-D-glucosamine + 1-Phosphatidyl-D-myo-inositol <=> UDP + G00143 (R05916, EC 2.4.1.198). Catalysed by phosphatidylinositol N-acetylglucosaminyltransferase subunit A: 113859890; phosphatidylinositol N-acetylglucosaminyltransferase subunit H: 113869043; phosphatidylinositol N-acetylglucosaminyltransferase subunit C: 113865537; phosphatidylinositol N-acetylglucosaminyltransferase subunit Q: 113863290; phosphatidylinositol N-acetylglucosaminyltransferase subunit P: 113856224; dolichol phosphate-mannose biosynthesis regulatory protein: 113847077.
Step 2: (GlcNAc)1 (Ino-P)1 <=> (GlcN)1 (Ino-P)1. G00143 + H2O <=> G00144 + Acetate (R05917, EC 3.5.1.89). Catalysed by N-acetylglucosaminylphosphatidylinositol deacetylase: 113857442.
Step 3: (GlcN)1 (Ino-P)1 <=> (GlcN)1 (Ino(acyl)-P)1. G00144 + Palmitoyl-CoA <=> G00145 + CoA (R05918, EC 2.3.-.-). Catalysed by glucosaminylphosphatidylinositol acyltransferase: 113858856.
Step 4: (GlcN)1 (Ino(acyl)-P)1 <=> (GlcN)1 (Ino(acyl)-P)1 (Man)1. Dolichyl phosphate D-mannose + G00145 <=> Dolichyl phosphate + G00146 (R05919, EC 2.4.1.-). Catalysed by GPI mannosyltransferase 1 subunit M: 113854533; GPI mannosyltransferase 1 subunit X: 113858947.
Step 5: (GlcN)1 (Ino(acyl)-P)1 (Man)1 <=> (GlcN)1 (Ino(acyl)-P)1 (Man)2. G00146 + Dolichyl phosphate D-mannose <=> G13128 + Dolichyl phosphate (R12350, EC 2.4.1.-). Catalysed by GPI mannosyltransferase 2: 113857553.
Step 6: (GlcN)1 (Ino(acyl)-P)1 (Man)2 <=> (GlcN)1 (Ino(acyl)-P)1 (Man)2 (EtN)1 (P)1. G13128 + Phosphatidylethanolamine <=> G00148 + 1,2-Diacyl-sn-glycerol (R12351, EC 2.7.-.-). Catalysed by GPI ethanolamine phosphate transferase 1: 113861984.
Step 7: (GlcN)1 (Ino(acyl)-P)1 (Man)2 (EtN)1 (P)1 <=> (GlcN)1 (Ino(acyl)-P)1 (Man)3 (EtN)1 (P)1. Dolichyl phosphate D-mannose + G00148 <=> Dolichyl phosphate + G00149 (R05922, EC 2.4.1.-). Catalysed by GPI mannosyltransferase 3: 113846974.
Step 8: (GlcN)1 (Ino(acyl)-P)1 (Man)3 (EtN)1 (P)1 <=> (GlcN)1 (Ino(acyl)-P)1 (Man)3 (EtN)2 (P)2. Phosphatidylethanolamine + G00149 <=> 1,2-Diacyl-sn-glycerol + G13044 (R08107, EC 2.7.-.-). Catalysed by GPI ethanolamine phosphate transferase 2/3 subunit F: 113852823; GPI ethanolamine phosphate transferase 3 subunit O: 113846210.
Step 9: (GlcN)1 (Ino(acyl)-P)1 (Man)3 (EtN)2 (P)2 <=> (GlcN)1 (Ino(acyl)-P)1 (Man)3 (EtN)3 (P)3. Phosphatidylethanolamine + G13044 <=> 1,2-Diacyl-sn-glycerol + G13152 (R12702, EC 2.7.-.-). Catalysed by GPI ethanolamine phosphate transferase 2/3 subunit F: 113852823; ethanolamine phosphate transferase 2 subunit G: 113868915.

Pimeloyl-ACP biosynthesis, BioC-BioH pathway, malonyl-ACP => pimeloyl-ACP (module M00572, partly present):
Step 1: Malonyl-[acyl-carrier protein] <=> Malonyl-[acp] methyl ester. Reaction R09543. No gene is listed for this step.
Step 2: Malonyl-[acp] methyl ester <=> 3-Ketoglutaryl-[acp] methyl ester. Malonyl-[acp] methyl ester + Malonyl-[acyl-carrier protein] <=> 3-Ketoglutaryl-[acp] methyl ester + CO2 + Acyl-carrier protein (R10115, EC 2.3.1.179). Catalysed by 3-oxoacyl-[acyl-carrier-protein] synthase II: 113855062, 113857741, 113872861, 113874892.
Step 3: 3-Ketoglutaryl-[acp] methyl ester <=> 3-Hydroxyglutaryl-[acp] methyl ester. 3-Ketoglutaryl-[acp] methyl ester + NADPH + H+ <=> 3-Hydroxyglutaryl-[acp] methyl ester + NADP+ (R10116, EC 1.1.1.100). Catalysed by 3-oxoacyl-[acyl-carrier protein] reductase: 113848948, 113855842, 113862884, 113867850, 113869358.
Step 4: 3-Hydroxyglutaryl-[acp] methyl ester <=> Enoylglutaryl-[acp] methyl ester. 3-Hydroxyglutaryl-[acp] methyl ester <=> Enoylglutaryl-[acp] methyl ester + H2O (R10117, EC 4.2.1.59). Catalysed by 3-hydroxyacyl-[acyl-carrier-protein] dehydratase: 113845955, 113857463.
Step 5: Enoylglutaryl-[acp] methyl ester <=> Glutaryl-[acp] methyl ester. Enoylglutaryl-[acp] methyl ester + NADPH + H+ <=> Glutaryl-[acp] methyl ester + NADP+ (R10118, EC 1.3.1.10). Catalysed by enoyl-[acyl-carrier protein] reductase I: 113849776, 113864978.
Step 6: Glutaryl-[acp] methyl ester <=> 3-Ketopimeloyl-[acp] methyl ester. Glutaryl-[acp] methyl ester + Malonyl-[acyl-carrier protein] <=> 3-Ketopimeloyl-[acp] methyl ester + CO2 + Acyl-carrier protein (R10119, EC 2.3.1.179). Catalysed by 3-oxoacyl-[acyl-carrier-protein] synthase II: 113855062, 113857741, 113872861, 113874892.
Step 7: 3-Ketopimeloyl-[acp] methyl ester <=> 3-Hydroxypimeloyl-[acp] methyl ester. 3-Ketopimeloyl-[acp] methyl ester + NADPH + H+ <=> 3-Hydroxypimeloyl-[acp] methyl ester + NADP+ (R10120, EC 1.1.1.100). Catalysed by 3-oxoacyl-[acyl-carrier protein] reductase: 113848948, 113855842, 113862884, 113867850, 113869358.
Step 8: 3-Hydroxypimeloyl-[acp] methyl ester <=> Enoylpimeloyl-[acp] methyl ester. 3-Hydroxypimeloyl-[acp] methyl ester <=> Enoylpimeloyl-[acp] methyl ester + H2O (R10121, EC 4.2.1.59). Catalysed by 3-hydroxyacyl-[acyl-carrier-protein] dehydratase: 113845955, 113857463.
Step 9: Enoylpimeloyl-[acp] methyl ester <=> Pimeloyl-[acyl-carrier protein] methyl ester. Enoylpimeloyl-[acp] methyl ester + NADPH + H+ <=> Pimeloyl-[acyl-carrier protein] methyl ester + NADP+ (R10122, EC 1.3.1.10). Catalysed by enoyl-[acyl-carrier protein] reductase I: 113849776, 113864978.
Step 10: Pimeloyl-[acyl-carrier protein] methyl ester <=> Pimeloyl-[acyl-carrier protein]. Reaction R09725. No gene is listed for this step.

Heme biosynthesis, bacteria, glutamyl-tRNA => coproporphyrin III => heme (module M00926, partly present):
Step 1: L-Glutamyl-tRNA(Glu) <=> (S)-4-Amino-5-oxopentanoate. Reaction R04109 (113846458, 113849761, 113858557, 113864719), as in step 2 of module M00121.
Step 2: (S)-4-Amino-5-oxopentanoate <=> 5-Aminolevulinate. Reaction R02272 (113847744, 113865857), as in step 3 of module M00121.
Step 3: 5-Aminolevulinate <=> Porphobilinogen. Reaction R00036 (113867513), as in step 4 of module M00121.
Step 4: Porphobilinogen <=> Hydroxymethylbilane. Reaction R00084 (113868815, 113869593), as in step 5 of module M00121.
Step 5: Hydroxymethylbilane <=> Uroporphyrinogen III. Reaction R03165 (113864353), as in step 6 of module M00121.
Step 6: Uroporphyrinogen III <=> Coproporphyrinogen III. Reaction R03197 (113849670, 113854608), as in step 7 of module M00121.
Step 7: Coproporphyrinogen III <=> Coproporphyrin III. Coproporphyrinogen III + 3 Oxygen <=> Coproporphyrin III + 3 Hydrogen peroxide (R04178, EC 1.3.3.15). Catalysed by protoporphyrinogen/coproporphyrinogen III oxidase: 113862808, 113872076.
Step 8: Coproporphyrin III <=> Fe-coproporphyrin III. Fe-coproporphyrin III + 2 H+ <=> Coproporphyrin III + Fe2+ (R11329, EC 4.99.1.9). Catalysed by protoporphyrin/coproporphyrin ferrochelatase: 113854015, 113863936, 113866358, 113869161.
Step 9: Fe-coproporphyrin III <=> Heme. Reaction R11522. No gene is listed for this step.

KDO2-lipid A biosynthesis, Raetz pathway, LpxL-LpxM type (module M00060, partly present):
Step 1: UDP-N-acetyl-alpha-D-glucosamine <=> UDP-3-O-(3-hydroxytetradecanoyl)-N-acetylglucosamine. (3R)-3-Hydroxytetradecanoyl-[acyl-carrier protein] + UDP-N-acetyl-alpha-D-glucosamine <=> Acyl-carrier protein + UDP-3-O-(3-hydroxytetradecanoyl)-N-acetylglucosamine (R04567, EC 2.3.1.129). Catalysed by UDP-N-acetylglucosamine acyltransferase: 113866980.
Step 2: UDP-3-O-(3-hydroxytetradecanoyl)-N-acetylglucosamine <=> UDP-3-O-(3-hydroxytetradecanoyl)-D-glucosamine. UDP-3-O-(3-hydroxytetradecanoyl)-N-acetylglucosamine + H2O <=> UDP-3-O-(3-hydroxytetradecanoyl)-D-glucosamine + Acetate (R04587, EC 3.5.1.108). Catalysed by UDP-3-O-[3-hydroxymyristoyl] N-acetylglucosamine deacetylase: 113869246.
Step 3: UDP-3-O-(3-hydroxytetradecanoyl)-D-glucosamine <=> UDP-2,3-bis(3-hydroxytetradecanoyl)glucosamine. UDP-3-O-(3-hydroxytetradecanoyl)-D-glucosamine + (3R)-3-Hydroxytetradecanoyl-[acyl-carrier protein] <=> UDP-2,3-bis(3-hydroxytetradecanoyl)glucosamine + Acyl-carrier protein (R04550, EC 2.3.1.191). Catalysed by UDP-3-O-[3-hydroxymyristoyl] glucosamine N-acyltransferase: 113869377.
Step 4: UDP-2,3-bis(3-hydroxytetradecanoyl)glucosamine <=> Lipid X. Reaction R04549. No gene is listed for this step.
Step 5: UDP-2,3-bis(3-hydroxytetradecanoyl)glucosamine + Lipid X <=> Lipid A disaccharide. UDP-2,3-bis(3-hydroxytetradecanoyl)glucosamine + Lipid X <=> UDP + Lipid A disaccharide (R04606, EC 2.4.1.182). Catalysed by lipid-A-disaccharide synthase: 113850395.
Step 6: Lipid A disaccharide <=> 2,3,2'3'-Tetrakis(3-hydroxytetradecanoyl)-D-glucosaminyl-1,6-beta-D-glucosamine 1,4'-bisphosphate. ATP + Lipid A disaccharide <=> ADP + 2,3,2'3'-Tetrakis(3-hydroxytetradecanoyl)-D-glucosaminyl-1,6-beta-D-glucosamine 1,4'-bisphosphate (R04657, EC 2.7.1.130). Catalysed by tetraacyldisaccharide 4'-kinase: 113856278.
Step 7: 2,3,2'3'-Tetrakis(3-hydroxytetradecanoyl)-D-glucosaminyl-1,6-beta-D-glucosamine 1,4'-bisphosphate <=> 3-Deoxy-D-manno-octulosonyl-lipid IV(A). 2,3,2'3'-Tetrakis(3-hydroxytetradecanoyl)-D-glucosaminyl-1,6-beta-D-glucosamine 1,4'-bisphosphate + CMP-3-deoxy-D-manno-octulosonate <=> 3-Deoxy-D-manno-octulosonyl-lipid IV(A) + CMP (R04658, EC 2.4.99.12). Catalysed by 3-deoxy-D-manno-octulosonic-acid transferase: 113872255.
Step 8: 3-Deoxy-D-manno-octulosonyl-lipid IV(A) <=> KDO2-lipid IVA. 3-Deoxy-D-manno-octulosonyl-lipid IV(A) + CMP-3-deoxy-D-manno-octulosonate <=> KDO2-lipid IVA + CMP (R05074, EC 2.4.99.13). Catalysed by 3-deoxy-D-manno-octulosonic-acid transferase: 113872255.
Step 9: KDO2-lipid IVA <=> Lauroyl-KDO2-lipid IV(A). Reaction R05146. No gene is listed for this step.
Step 10: Lauroyl-KDO2-lipid IV(A) <=> KDO2-lipid A. Reaction R05075. No gene is listed for this step.

Siroheme biosynthesis, glutamyl-tRNA => siroheme (module M00846, partly present):
Step 1: L-Glutamyl-tRNA(Glu) <=> (S)-4-Amino-5-oxopentanoate. Reaction R04109 (113846458, 113849761, 113858557, 113864719), as in step 2 of module M00121.
Step 2: (S)-4-Amino-5-oxopentanoate <=> 5-Aminolevulinate. Reaction R02272 (113847744, 113865857), as in step 3 of module M00121.
Step 3: 5-Aminolevulinate <=> Porphobilinogen. Reaction R00036 (113867513), as in step 4 of module M00121.
Step 4: Porphobilinogen <=> Hydroxymethylbilane. Reaction R00084 (113868815, 113869593), as in step 5 of module M00121.
Step 5: Hydroxymethylbilane <=> Uroporphyrinogen III. Reaction R03165 (113864353), as in step 6 of module M00121.
Step 6: Uroporphyrinogen III <=> Precorrin 2. 2 S-Adenosyl-L-methionine + Uroporphyrinogen III <=> 2 S-Adenosyl-L-homocysteine + Precorrin 2 (R03194, EC 2.1.1.107). Catalysed by uroporphyrin-III C-methyltransferase: 113854061.
Step 7: Precorrin 2 <=> Sirohydrochlorin. Reaction R03947. No gene is listed for this step.
Step 8: Sirohydrochlorin <=> Siroheme. Siroheme + 2 H+ <=> Fe2+ + Sirohydrochlorin (R02864, EC 4.99.1.4). Catalysed by sirohydrochlorin ferrochelatase: 113867821.

Adenine ribonucleotide degradation, AMP => Urate (module M00958, partly present):
Step 1: AMP <=> IMP. AMP + H2O <=> IMP + Ammonia (R00181, EC 3.5.4.6). Catalysed by AMP deaminase: 113849257, 113858123.
Step 2: IMP <=> Inosine. IMP + H2O <=> Inosine + Orthophosphate (R01126, EC 3.1.3.5). Catalysed by 5'/3'-nucleotidase: 113850376, 113852991, 113854909, 113869340.
Step 3: From the substrate of step 1: AMP <=> Adenosine. AMP + H2O <=> Adenosine + Orthophosphate (R00183, EC 3.1.3.5). Catalysed by 5'/3'-nucleotidase: 113850376, 113852991, 113854909, 113869340.
Step 4: Adenosine <=> Inosine. Reaction R01560. No gene is listed for this step.
Step 5: Inosine <=> Hypoxanthine. Reaction R01863. No gene is listed for this step.
Step 6: Hypoxanthine <=> Xanthine. Hypoxanthine + NAD+ + H2O <=> Xanthine + NADH + H+ (R01768, EC 1.17.1.4). Catalysed by xanthine dehydrogenase/oxidase: 113854968. Alternatively: Hypoxanthine + Oxygen + H2O <=> Xanthine + Hydrogen peroxide (R01769, EC 1.17.3.2). Catalysed by xanthine dehydrogenase/oxidase: 113854968.
Step 7: Xanthine <=> Urate. Xanthine + NAD+ + H2O <=> Urate + NADH + H+ (R02103, EC 1.17.1.4). Catalysed by xanthine dehydrogenase/oxidase: 113854968. Alternatively: Xanthine + H2O + Oxygen <=> Urate + Hydrogen peroxide (R02107, EC 1.17.3.2). Catalysed by xanthine dehydrogenase/oxidase: 113854968.

Ubiquinone biosynthesis, eukaryotes, 4-hydroxybenzoate + polyprenyl-PP => ubiquinone (module M00128, partly present):
Step 1: 4-Hydroxybenzoate + all-trans-Polyprenyl diphosphate <=> 4-Hydroxy-3-polyprenylbenzoate. all-trans-Polyprenyl diphosphate + 4-Hydroxybenzoate <=> 4-Hydroxy-3-polyprenylbenzoate + Diphosphate (R05000, EC 2.5.1.39). Catalysed by 4-hydroxybenzoate polyprenyltransferase: 113861491.
Step 2: 4-Hydroxy-3-polyprenylbenzoate <=> 3,4-Dihydroxy-5-polyprenylbenzoate. 4-Hydroxy-3-polyprenylbenzoate + 2 Reduced [2Fe-2S] ferredoxin + Oxygen + 2 H+ <=> 3,4-Dihydroxy-5-polyprenylbenzoate + 2 Oxidized [2Fe-2S] ferredoxin + H2O (R08770, EC 1.14.15.45). Catalysed by 4-hydroxy-3-polyprenylbenzoate 5-hydroxylase / 2-methoxy-6-polyprenylphenol 4-hydroxylase: 113849204.
Step 3: 3,4-Dihydroxy-5-polyprenylbenzoate <=> 3-Methoxy-4-hydroxy-5-polyprenylbenzoate. 3,4-Dihydroxy-5-polyprenylbenzoate + S-Adenosyl-L-methionine <=> 3-Methoxy-4-hydroxy-5-polyprenylbenzoate + S-Adenosyl-L-homocysteine (R08771, EC 2.1.1.114). Catalysed by polyprenyldihydroxybenzoate methyltransferase / 3-demethylubiquinol 3-O-methyltransferase: 113848185.
Step 4: 3-Methoxy-4-hydroxy-5-polyprenylbenzoate <=> 2-Polyprenyl-6-methoxyphenol. 3-Methoxy-4-hydroxy-5-polyprenylbenzoate <=> 2-Polyprenyl-6-methoxyphenol + CO2 (R08772, EC 4.1.1.130). Catalysed by 4-hydroxy-3-methoxy-5-polyprenylbenzoate decarboxylase: 113869927.
Step 5: 2-Polyprenyl-6-methoxyphenol <=> 2-Methoxy-6-all-trans-polyprenyl-1,4-benzoquinol. 2-Polyprenyl-6-methoxyphenol + 2 Reduced [2Fe-2S] ferredoxin + Oxygen + 2 H+ <=> 2-Methoxy-6-all-trans-polyprenyl-1,4-benzoquinol + 2 Oxidized [2Fe-2S] ferredoxin + H2O (R13426, EC 1.14.15.46). Catalysed by 4-hydroxy-3-polyprenylbenzoate 5-hydroxylase / 2-methoxy-6-polyprenylphenol 4-hydroxylase: 113849204.
Step 6: 2-Methoxy-6-all-trans-polyprenyl-1,4-benzoquinol <=> 5-Methoxy-2-methyl-3-(all-trans-polyprenyl)benzene-1,4-diol. S-Adenosyl-L-methionine + 2-Methoxy-6-all-trans-polyprenyl-1,4-benzoquinol <=> S-Adenosyl-L-homocysteine + 5-Methoxy-2-methyl-3-(all-trans-polyprenyl)benzene-1,4-diol (R09737, EC 2.1.1.201). Catalysed by 2-methoxy-6-polyprenyl-1,4-benzoquinol methylase: 113857247.
Step 7: 5-Methoxy-2-methyl-3-(all-trans-polyprenyl)benzene-1,4-diol => 2-Polyprenyl-3-methyl-6-methoxy-1,4-benzoquinone. Reaction R13456. No gene is listed for this step.
Step 8: 2-Polyprenyl-3-methyl-6-methoxy-1,4-benzoquinone <=> 2-Polyprenyl-3-methyl-5-hydroxy-6-methoxy-1,4-benzoquinone. Reaction R13408. No gene is listed for this step.
Step 9: 2-Polyprenyl-3-methyl-5-hydroxy-6-methoxy-1,4-benzoquinone <=> Ubiquinone. 2-Polyprenyl-3-methyl-5-hydroxy-6-methoxy-1,4-benzoquinone + S-Adenosyl-L-methionine <=> Ubiquinone + S-Adenosyl-L-homocysteine (R08781, EC 2.1.1.64). Catalysed by polyprenyldihydroxybenzoate methyltransferase / 3-demethylubiquinol 3-O-methyltransferase: 113848185.

Malonate semialdehyde pathway, propanoyl-CoA => acetyl-CoA (module M00013, partly present):
Step 1: Propanoyl-CoA <=> Propenoyl-CoA. Propanoyl-CoA + Oxygen <=> Propenoyl-CoA + Hydrogen peroxide (R12356, EC 1.3.3.6). Catalysed by acyl-CoA oxidase: 113849367, 113849475, 113854891, 113858038, 113861818, 113868925, 113872280.
Step 2: Propenoyl-CoA <=> 3-Hydroxypropionyl-CoA. 3-Hydroxypropionyl-CoA <=> Propenoyl-CoA + H2O (R03045, EC 4.2.1.17). Catalysed by enoyl-CoA hydratase: 113848498.
Step 3: 3-Hydroxypropionyl-CoA <=> 3-Hydroxypropanoate. 3-Hydroxypropanoate + CoA <=> 3-Hydroxypropionyl-CoA + H2O (R03158, EC 3.1.2.4). Catalysed by 3-hydroxyisobutyryl-CoA hydrolase: 113847134, 113849405, 113850166, 113853786, 113856103, 113866706, 113866707.
Step 4: 3-Hydroxypropanoate <=> 3-Oxopropanoate. 3-Hydroxypropanoate + NAD+ <=> 3-Oxopropanoate + NADH + H+ (R01608, EC 1.1.1.59). Catalysed by 3-hydroxyisobutyrate/3-hydroxypropionate dehydrogenase: 113866964.
